# Biosynthesis of secondary metabolites - Methanosarcina siciliae T4/M (part 1 of 2)
KEGG pathway msw01110
Organism: Methanosarcina siciliae T4/M (Prokaryotes > Archaea > Methanobacteriota > Methanosarcina)
Derived from the reference map by orthology, which does not show that the pathway is active here.
Class: Pathway map

Valine/isoleucine biosynthesis, pyruvate => valine / 2-oxobutanoate => isoleucine (module M00019, complete in this genome):
(1) Pyruvate <=> (S)-2-Acetolactate. (S)-2-Acetolactate + CO2 <=> 2 Pyruvate (R00226, EC 2.2.1.6). Catalysed by acetolactate synthase I/II/III large subunit: MSSIT_1844, MSSIT_2445, MSSIT_2714, MSSIT_3193; acetolactate synthase I/III small subunit: MSSIT_3192.
(2) (S)-2-Acetolactate <=> 3-Hydroxy-3-methyl-2-oxobutanoic acid (R05071, EC 1.1.1.86). Catalysed by ketol-acid reductoisomerase: MSSIT_3191.
(3) 3-Hydroxy-3-methyl-2-oxobutanoic acid <=> (R)-2,3-Dihydroxy-3-methylbutanoate. (R)-2,3-Dihydroxy-3-methylbutanoate + NADP+ <=> 3-Hydroxy-3-methyl-2-oxobutanoic acid + NADPH + H+ (R04440, EC 1.1.1.86). Catalysed by ketol-acid reductoisomerase: MSSIT_3191.
  Alternative to steps 2-3: (S)-2-Acetolactate => (R)-2,3-Dihydroxy-3-methylbutanoate. (R)-2,3-Dihydroxy-3-methylbutanoate + NADP+ <=> (S)-2-Acetolactate + NADPH + H+ (R04439, EC 1.1.1.86). Catalysed by ketol-acid reductoisomerase: MSSIT_3191.
(4) (R)-2,3-Dihydroxy-3-methylbutanoate <=> 3-Methyl-2-oxobutanoic acid. (R)-2,3-Dihydroxy-3-methylbutanoate <=> 3-Methyl-2-oxobutanoic acid + H2O (R04441, EC 4.2.1.9). Catalysed by dihydroxy-acid dehydratase: MSSIT_2198, MSSIT_2254.
(5) 3-Methyl-2-oxobutanoic acid <=> L-Valine. L-Valine + 2-Oxoglutarate <=> 3-Methyl-2-oxobutanoic acid + L-Glutamate (R01214, EC 2.6.1.42). Catalysed by branched-chain amino acid aminotransferase: MSSIT_3630.
(6) New starting compound: 2-Oxobutanoate <=> (S)-2-Aceto-2-hydroxybutanoate. Pyruvate + 2-Oxobutanoate <=> (S)-2-Aceto-2-hydroxybutanoate + CO2 (R08648, EC 2.2.1.6). Catalysed by acetolactate synthase I/II/III large subunit: MSSIT_1844, MSSIT_2445, MSSIT_2714, MSSIT_3193; acetolactate synthase I/III small subunit: MSSIT_3192.
(7) (S)-2-Aceto-2-hydroxybutanoate <=> (R)-3-Hydroxy-3-methyl-2-oxopentanoate (R05069, EC 1.1.1.86). Catalysed by ketol-acid reductoisomerase: MSSIT_3191.
(8) (R)-3-Hydroxy-3-methyl-2-oxopentanoate <=> (R)-2,3-Dihydroxy-3-methylpentanoate. (R)-2,3-Dihydroxy-3-methylpentanoate + NADP+ <=> (R)-3-Hydroxy-3-methyl-2-oxopentanoate + NADPH + H+ (R05068, EC 1.1.1.86). Catalysed by ketol-acid reductoisomerase: MSSIT_3191.
(9) (R)-2,3-Dihydroxy-3-methylpentanoate <=> (S)-3-Methyl-2-oxopentanoic acid. (R)-2,3-Dihydroxy-3-methylpentanoate <=> (S)-3-Methyl-2-oxopentanoic acid + H2O (R05070, EC 4.2.1.9). Catalysed by dihydroxy-acid dehydratase: MSSIT_2198, MSSIT_2254.
(10) (S)-3-Methyl-2-oxopentanoic acid <=> L-Isoleucine. L-Isoleucine + 2-Oxoglutarate <=> (S)-3-Methyl-2-oxopentanoic acid + L-Glutamate (R02199, EC 2.6.1.42). Catalysed by branched-chain amino acid aminotransferase: MSSIT_3630.

C5 isoprenoid biosynthesis, mevalonate pathway, archaea (module M00849, complete in this genome):
(1) Acetyl-CoA <=> Acetoacetyl-CoA. 2 Acetyl-CoA <=> CoA + Acetoacetyl-CoA (R00238, EC 2.3.1.9). Catalysed by acetyl-CoA C-acetyltransferase: MSSIT_3384.
(2) Acetoacetyl-CoA + Acetyl-CoA <=> (S)-3-Hydroxy-3-methylglutaryl-CoA. (S)-3-Hydroxy-3-methylglutaryl-CoA + CoA <=> Acetyl-CoA + H2O + Acetoacetyl-CoA (R01978, EC 2.3.3.10). Catalysed by hydroxymethylglutaryl-CoA synthase: MSSIT_3383.
(3) (S)-3-Hydroxy-3-methylglutaryl-CoA <=> (R)-Mevalonate. (R)-Mevalonate + CoA + 2 NADP+ <=> (S)-3-Hydroxy-3-methylglutaryl-CoA + 2 NADPH + 2 H+ (R02082, EC 1.1.1.34). Catalysed by hydroxymethylglutaryl-CoA reductase (NADPH): MSSIT_2646.
(4) (R)-Mevalonate <=> (R)-5-Phosphomevalonate. ATP + (R)-Mevalonate <=> ADP + (R)-5-Phosphomevalonate (R02245, EC 2.7.1.36). Catalysed by mevalonate kinase: MSSIT_0516.
(5) (R)-5-Phosphomevalonate <=> trans-Anhydromevalonate 5-phosphate. (R)-5-Phosphomevalonate <=> trans-Anhydromevalonate 5-phosphate + H2O (R12894, EC 4.2.1.182). Catalysed by phosphomecalonate degydratase small subunit: MSSIT_0203; phosphomecalonate degydratase large subunit: MSSIT_0204.
(6) trans-Anhydromevalonate 5-phosphate <=> Isopentenyl phosphate. trans-Anhydromevalonate 5-phosphate <=> Isopentenyl phosphate + CO2 (R12895, EC 4.1.1.126). Catalysed by flavin prenyltransferase: MSSIT_0631; anhydromevalonate phosphate decarboxylase: MSSIT_0205.
(7) From the product of step 3: (R)-Mevalonate <=> (R)-Mevalonate 3-phosphate. Reaction R10779. No gene is listed for this step.
(8) (R)-Mevalonate 3-phosphate <=> (R)-Mevalonate 3,5-bisphosphate. Reaction R10780. No gene is listed for this step.
(9) (R)-Mevalonate 3,5-bisphosphate <=> Isopentenyl phosphate. Reaction R10781. No gene is listed for this step.
(10) Isopentenyl phosphate <=> Isopentenyl diphosphate. ATP + Isopentenyl phosphate <=> ADP + Isopentenyl diphosphate (R10093, EC 2.7.4.26). Catalysed by isopentenyl phosphate kinase: MSSIT_0517.
(11) Isopentenyl diphosphate <=> Dimethylallyl diphosphate (R01123, EC 5.3.3.2). Catalysed by isopentenyl-diphosphate Delta-isomerase: MSSIT_0518.

Tryptophan biosynthesis, chorismate => tryptophan (module M00023, complete in this genome):
(1) Chorismate <=> Anthranilate. Chorismate + Ammonia <=> Anthranilate + Pyruvate + H2O (R00985, EC 4.1.3.27). Catalysed by anthranilate synthase component I: MSSIT_1635; anthranilate synthase component II: MSSIT_1634. Alternatively: Chorismate + L-Glutamine <=> Anthranilate + Pyruvate + L-Glutamate (R00986, EC 4.1.3.27). Catalysed by anthranilate synthase component I: MSSIT_1635; anthranilate synthase component II: MSSIT_1634.
(2) Anthranilate <=> N-(5-Phospho-D-ribosyl)anthranilate. N-(5-Phospho-D-ribosyl)anthranilate + Diphosphate <=> Anthranilate + 5-Phospho-alpha-D-ribose 1-diphosphate (R01073, EC 2.4.2.18). Catalysed by anthranilate phosphoribosyltransferase: MSSIT_1637.
(3) N-(5-Phospho-D-ribosyl)anthranilate <=> 1-(2-Carboxyphenylamino)-1-deoxy-D-ribulose 5-phosphate (R03509, EC 5.3.1.24). Catalysed by phosphoribosylanthranilate isomerase: MSSIT_1636.
(4) 1-(2-Carboxyphenylamino)-1-deoxy-D-ribulose 5-phosphate <=> Indoleglycerol phosphate. 1-(2-Carboxyphenylamino)-1-deoxy-D-ribulose 5-phosphate <=> Indoleglycerol phosphate + CO2 + H2O (R03508, EC 4.1.1.48). Catalysed by indole-3-glycerol phosphate synthase: MSSIT_1640.
(5) Indoleglycerol phosphate <=> L-Tryptophan. L-Serine + Indoleglycerol phosphate <=> L-Tryptophan + D-Glyceraldehyde 3-phosphate + H2O (R02722, EC 4.2.1.20). Catalysed by tryptophan synthase alpha chain: MSSIT_1638; tryptophan synthase beta chain: MSSIT_1639; tryptophan synthase beta chain: MSSIT_1116.

dTDP-L-Rha biosynthesis, Glc-1P => dTDP-L-Rha (module M00793, complete in this genome):
(1) D-Glucose 1-phosphate <=> dTDP-glucose. dTTP + D-Glucose 1-phosphate <=> Diphosphate + dTDP-glucose (R02328, EC 2.7.7.24). Catalysed by glucose-1-phosphate thymidylyltransferase: MSSIT_1196, MSSIT_2895; UDP-N-acetylglucosamine diphosphorylase / glucose-1-phosphate thymidylyltransferase / UDP-N-acetylgalactosamine diphosphorylase / glucosamine-1-phosphate N-acetyltransferase / galactosamine-1-phosphate N-acetyltransferase: MSSIT_1193.
(2) dTDP-glucose <=> dTDP-4-oxo-6-deoxy-D-glucose. dTDP-glucose <=> dTDP-4-oxo-6-deoxy-D-glucose + H2O (R06513, EC 4.2.1.46). Catalysed by dTDP-glucose 4,6-dehydratase: MSSIT_2897, MSSIT_3170.
(3) dTDP-4-oxo-6-deoxy-D-glucose <=> dTDP-4-dehydro-beta-L-rhamnose (R06514, EC 5.1.3.13). Catalysed by dTDP-4-dehydrorhamnose 3,5-epimerase: MSSIT_1926, MSSIT_2899, MSSIT_3171.
(4) dTDP-4-dehydro-beta-L-rhamnose <=> dTDP-L-rhamnose. dTDP-L-rhamnose + NADP+ <=> dTDP-4-dehydro-beta-L-rhamnose + NADPH + H+ (R02777, EC 1.1.1.133). Catalysed by dTDP-4-dehydrorhamnose reductase: MSSIT_2896.

C10-C20 isoprenoid biosynthesis, bacteria (module M00364, complete in this genome):
(1) Dimethylallyl diphosphate + Isopentenyl diphosphate <=> Geranyl diphosphate. Dimethylallyl diphosphate + Isopentenyl diphosphate <=> Diphosphate + Geranyl diphosphate (R01658, EC 2.5.1.1). Catalysed by geranylgeranyl diphosphate synthase, type I: MSSIT_0520.
(2) Geranyl diphosphate + Isopentenyl diphosphate <=> trans,trans-Farnesyl diphosphate. Geranyl diphosphate + Isopentenyl diphosphate <=> Diphosphate + trans,trans-Farnesyl diphosphate (R02003, EC 2.5.1.10). Catalysed by geranylgeranyl diphosphate synthase, type I: MSSIT_0520.
(3) trans,trans-Farnesyl diphosphate + Isopentenyl diphosphate <=> Geranylgeranyl diphosphate. trans,trans-Farnesyl diphosphate + Isopentenyl diphosphate <=> Diphosphate + Geranylgeranyl diphosphate (R02061, EC 2.5.1.29). Catalysed by geranylgeranyl diphosphate synthase, type I: MSSIT_0520.

Leucine biosynthesis, 2-oxoisovalerate => 2-oxoisocaproate (module M00432, complete in this genome):
(1) 3-Methyl-2-oxobutanoic acid + Acetyl-CoA <=> alpha-Isopropylmalate. alpha-Isopropylmalate + CoA <=> Acetyl-CoA + 3-Methyl-2-oxobutanoic acid + H2O (R01213, EC 2.3.3.13). Catalysed by 2-isopropylmalate synthase: MSSIT_0036.
(2) alpha-Isopropylmalate <=> (2R,3S)-3-Isopropylmalate. alpha-Isopropylmalate <=> 2-Isopropylmaleate + H2O (R03968, EC 4.2.1.33). Catalysed by 3-isopropylmalate/(R)-2-methylmalate dehydratase large subunit: MSSIT_1684; 3-isopropylmalate/(R)-2-methylmalate dehydratase small subunit: MSSIT_0166. Then: (2R,3S)-3-Isopropylmalate <=> 2-Isopropylmaleate + H2O (R04001, EC 4.2.1.33). Catalysed by 3-isopropylmalate/(R)-2-methylmalate dehydratase large subunit: MSSIT_1684; 3-isopropylmalate/(R)-2-methylmalate dehydratase small subunit: MSSIT_0166.
(3) (2R,3S)-3-Isopropylmalate => 4-Methyl-2-oxopentanoate. Reaction R04426 then R01652. No gene is listed for this step.

Heme biosynthesis, archaea, siroheme => heme (module M00847, complete in this genome):
(1) Siroheme <=> 12,18-Didecarboxysiroheme. Siroheme <=> 12,18-Didecarboxysiroheme + 2 CO2 (R12000, EC 4.1.1.111). Catalysed by siroheme decarboxylase: MSSIT_0492, MSSIT_0493.
(2) 12,18-Didecarboxysiroheme <=> Fe-coproporphyrin III (R12001). Catalysed by Fe-coproporphyrin III synthase: MSSIT_2681.
(3) Fe-coproporphyrin III <=> Heme. Fe-coproporphyrin III + 2 S-Adenosyl-L-methionine <=> Heme + 2 CO2 + 2 5'-Deoxyadenosine + 2 L-Methionine (R12002, EC 1.3.98.6). Catalysed by AdoMet-dependent heme synthase: MSSIT_0491.

Cysteine biosynthesis, serine => cysteine (module M00021, complete in this genome):
(1) L-Serine <=> O-Acetyl-L-serine. L-Serine + Acetyl-CoA <=> O-Acetyl-L-serine + CoA (R00586, EC 2.3.1.30). Catalysed by serine O-acetyltransferase: MSSIT_1489, MSSIT_1607, MSSIT_2071.
(2) O-Acetyl-L-serine + Hydrogen sulfide <=> L-Cysteine. O-Acetyl-L-serine + Hydrogen sulfide <=> L-Cysteine + Acetate (R00897, EC 2.5.1.47). Catalysed by cysteine synthase: MSSIT_1490.

Histidine biosynthesis, PRPP => histidine (module M00026, partly present):
(1) 5-Phospho-alpha-D-ribose 1-diphosphate <=> 1-(5-Phospho-D-ribosyl)-ATP. 1-(5-Phospho-D-ribosyl)-ATP + Diphosphate <=> ATP + 5-Phospho-alpha-D-ribose 1-diphosphate (R01071, EC 2.4.2.17). Catalysed by ATP phosphoribosyltransferase: MSSIT_0180.
(2) 1-(5-Phospho-D-ribosyl)-ATP <=> Phosphoribosyl-AMP. 1-(5-Phospho-D-ribosyl)-ATP + H2O <=> Phosphoribosyl-AMP + Diphosphate (R04035, EC 3.6.1.31). Catalysed by phosphoribosyl-ATP pyrophosphohydrolase: MSSIT_1683.
(3) Phosphoribosyl-AMP <=> 5-(5-Phospho-D-ribosylaminoformimino)-1-(5-phosphoribosyl)-imidazole-4-carboxamide. Phosphoribosyl-AMP + H2O <=> 5-(5-Phospho-D-ribosylaminoformimino)-1-(5-phosphoribosyl)-imidazole-4-carboxamide (R04037, EC 3.5.4.19). Catalysed by phosphoribosyl-AMP cyclohydrolase: MSSIT_0804.
(4) 5-(5-Phospho-D-ribosylaminoformimino)-1-(5-phosphoribosyl)-imidazole-4-carboxamide <=> N-(5'-Phospho-D-1'-ribulosylformimino)-5-amino-1-(5''-phospho-D-ribosyl)-4-imidazolecarboxamide (R04640, EC 5.3.1.16). Catalysed by phosphoribosylformimino-5-aminoimidazole carboxamide ribotide isomerase: MSSIT_0181, MSSIT_3707.
(5) N-(5'-Phospho-D-1'-ribulosylformimino)-5-amino-1-(5''-phospho-D-ribosyl)-4-imidazolecarboxamide <=> D-erythro-1-(Imidazol-4-yl)glycerol 3-phosphate. N-(5'-Phospho-D-1'-ribulosylformimino)-5-amino-1-(5''-phospho-D-ribosyl)-4-imidazolecarboxamide + L-Glutamine <=> D-erythro-1-(Imidazol-4-yl)glycerol 3-phosphate + 1-(5'-Phosphoribosyl)-5-amino-4-imidazolecarboxamide + L-Glutamate (R04558, EC 4.3.2.10). Catalysed by imidazole glycerol-phosphate synthase subunit HisF: MSSIT_0465; imidazole glycerol-phosphate synthase subunit HisH: MSSIT_0809.
(6) D-erythro-1-(Imidazol-4-yl)glycerol 3-phosphate <=> 3-(Imidazol-4-yl)-2-oxopropyl phosphate. D-erythro-1-(Imidazol-4-yl)glycerol 3-phosphate <=> 3-(Imidazol-4-yl)-2-oxopropyl phosphate + H2O (R03457, EC 4.2.1.19). Catalysed by imidazoleglycerol-phosphate dehydratase: MSSIT_0182.
(7) 3-(Imidazol-4-yl)-2-oxopropyl phosphate <=> L-Histidinol phosphate. L-Histidinol phosphate + 2-Oxoglutarate <=> 3-(Imidazol-4-yl)-2-oxopropyl phosphate + L-Glutamate (R03243, EC 2.6.1.9). Catalysed by histidinol-phosphate aminotransferase: MSSIT_0087.
(8) L-Histidinol phosphate <=> L-Histidinol. Reaction R03013. No gene is listed for this step.
(9) L-Histidinol <=> L-Histidinal. L-Histidinol + NAD+ <=> L-Histidinal + NADH + H+ (R03012, EC 1.1.1.23). Catalysed by histidinol dehydrogenase: MSSIT_1113.
(10) L-Histidinal <=> L-Histidine. L-Histidinal + H2O + NAD+ <=> L-Histidine + NADH + H+ (R01163, EC 1.1.1.23). Catalysed by histidinol dehydrogenase: MSSIT_1113.

Lysine biosynthesis, DAP aminotransferase pathway, aspartate => lysine (module M00527, partly present):
(1) L-Aspartate <=> 4-Phospho-L-aspartate. ATP + L-Aspartate <=> ADP + 4-Phospho-L-aspartate (R00480, EC 2.7.2.4). Catalysed by aspartate kinase: MSSIT_0100.
(2) 4-Phospho-L-aspartate <=> L-Aspartate 4-semialdehyde. L-Aspartate 4-semialdehyde + Orthophosphate + NADP+ <=> 4-Phospho-L-aspartate + NADPH + H+ (R02291, EC 1.2.1.11). Catalysed by aspartate-semialdehyde dehydrogenase: MSSIT_0357.
(3) L-Aspartate 4-semialdehyde <=> (2S,4S)-4-Hydroxy-2,3,4,5-tetrahydrodipicolinate. L-Aspartate 4-semialdehyde + Pyruvate <=> (2S,4S)-4-Hydroxy-2,3,4,5-tetrahydrodipicolinate + H2O (R10147, EC 4.3.3.7). Catalysed by 4-hydroxy-tetrahydrodipicolinate synthase: MSSIT_3798.
(4) (2S,4S)-4-Hydroxy-2,3,4,5-tetrahydrodipicolinate <=> 2,3,4,5-Tetrahydrodipicolinate. 2,3,4,5-Tetrahydrodipicolinate + NAD+ + H2O <=> (2S,4S)-4-Hydroxy-2,3,4,5-tetrahydrodipicolinate + NADH + H+ (R04198, EC 1.17.1.8). Catalysed by 4-hydroxy-tetrahydrodipicolinate reductase: MSSIT_3799. Alternatively: 2,3,4,5-Tetrahydrodipicolinate + NADP+ + H2O <=> (2S,4S)-4-Hydroxy-2,3,4,5-tetrahydrodipicolinate + NADPH + H+ (R04199, EC 1.17.1.8). Catalysed by 4-hydroxy-tetrahydrodipicolinate reductase: MSSIT_3799.
(5) 2,3,4,5-Tetrahydrodipicolinate <=> LL-2,6-Diaminoheptanedioate. LL-2,6-Diaminoheptanedioate + 2-Oxoglutarate <=> 2,3,4,5-Tetrahydrodipicolinate + L-Glutamate + H2O (R07613, EC 2.6.1.83). Catalysed by LL-diaminopimelate aminotransferase: MSSIT_1180.
(6) LL-2,6-Diaminoheptanedioate <=> meso-2,6-Diaminoheptanedioate. Reaction R02735. No gene is listed for this step.
(7) meso-2,6-Diaminoheptanedioate <=> L-Lysine. meso-2,6-Diaminoheptanedioate <=> L-Lysine + CO2 (R00451, EC 4.1.1.20). Catalysed by diaminopimelate decarboxylase: MSSIT_0648.

Heme biosynthesis, plants and bacteria, glutamate => heme (module M00121, partly present):
(1) L-Glutamate <=> L-Glutamyl-tRNA(Glu). tRNA(Glu) + L-Glutamate + ATP <=> L-Glutamyl-tRNA(Glu) + Diphosphate + AMP (R05578, EC 6.1.1.17). Catalysed by glutamyl-tRNA synthetase: MSSIT_0503.
(2) L-Glutamyl-tRNA(Glu) <=> (S)-4-Amino-5-oxopentanoate. L-Glutamyl-tRNA(Glu) + NADPH + H+ <=> (S)-4-Amino-5-oxopentanoate + tRNA(Glu) + NADP+ (R04109, EC 1.2.1.70). Catalysed by glutamyl-tRNA reductase: MSSIT_0495.
(3) (S)-4-Amino-5-oxopentanoate <=> 5-Aminolevulinate. 5-Aminolevulinate <=> (S)-4-Amino-5-oxopentanoate (R02272, EC 5.4.3.8). Catalysed by glutamate-1-semialdehyde 2,1-aminomutase: MSSIT_0497.
(4) 5-Aminolevulinate <=> Porphobilinogen. 2 5-Aminolevulinate <=> Porphobilinogen + 2 H2O (R00036, EC 4.2.1.24). Catalysed by porphobilinogen synthase: MSSIT_0496.
(5) Porphobilinogen <=> Hydroxymethylbilane. 4 Porphobilinogen + H2O <=> Hydroxymethylbilane + 4 Ammonia (R00084, EC 2.5.1.61). Catalysed by hydroxymethylbilane synthase: MSSIT_0498.
(6) Hydroxymethylbilane <=> Uroporphyrinogen III. Hydroxymethylbilane <=> Uroporphyrinogen III + H2O (R03165, EC 4.2.1.75). Catalysed by uroporphyrinogen-III synthase: MSSIT_2682.
(7) Uroporphyrinogen III <=> Coproporphyrinogen III. Uroporphyrinogen III <=> Coproporphyrinogen III + 4 CO2 (R03197, EC 4.1.1.37). Catalysed by uroporphyrinogen decarboxylase: MSSIT_0751.
(8) Coproporphyrinogen III <=> Protoporphyrinogen IX. Reaction R03220 or R06895. No gene is listed for this step.
(9) Protoporphyrinogen IX => Protoporphyrin. Reaction R03222 or R09489 or R12605. No gene is listed for this step.
(10) Protoporphyrin <=> Heme. Reaction R00310. No gene is listed for this step.

Siroheme biosynthesis, glutamyl-tRNA => siroheme (module M00846, partly present):
(1) L-Glutamyl-tRNA(Glu) <=> (S)-4-Amino-5-oxopentanoate. Reaction R04109 (MSSIT_0495), as in step 2 of module M00121.
(2) (S)-4-Amino-5-oxopentanoate <=> 5-Aminolevulinate. Reaction R02272 (MSSIT_0497), as in step 3 of module M00121.
(3) 5-Aminolevulinate <=> Porphobilinogen. Reaction R00036 (MSSIT_0496), as in step 4 of module M00121.
(4) Porphobilinogen <=> Hydroxymethylbilane. Reaction R00084 (MSSIT_0498), as in step 5 of module M00121.
(5) Hydroxymethylbilane <=> Uroporphyrinogen III. Reaction R03165 (MSSIT_2682), as in step 6 of module M00121.
(6) Uroporphyrinogen III <=> Precorrin 2. 2 S-Adenosyl-L-methionine + Uroporphyrinogen III <=> 2 S-Adenosyl-L-homocysteine + Precorrin 2 (R03194, EC 2.1.1.107). Catalysed by uroporphyrin-III C-methyltransferase: MSSIT_2683.
(7) Precorrin 2 <=> Sirohydrochlorin. Precorrin 2 + NAD+ <=> Sirohydrochlorin + NADH + H+ (R03947, EC 1.3.1.76). Catalysed by precorrin-2 dehydrogenase: MSSIT_0494.
(8) Sirohydrochlorin <=> Siroheme. Reaction R02864. No gene is listed for this step.

Shikimate pathway, phosphoenolpyruvate + erythrose-4P => chorismate (module M00022, partly present):
(1) Phosphoenolpyruvate + D-Erythrose 4-phosphate <=> 2-Dehydro-3-deoxy-D-arabino-heptonate 7-phosphate. Reaction R01826. No gene is listed for this step.
(2) 2-Dehydro-3-deoxy-D-arabino-heptonate 7-phosphate <=> 3-Dehydroquinate. Reaction R03083. No gene is listed for this step.
(3) 3-Dehydroquinate <=> 3-Dehydroshikimate. 3-Dehydroquinate <=> 3-Dehydroshikimate + H2O (R03084, EC 4.2.1.10). Catalysed by 3-dehydroquinate dehydratase I: MSSIT_0053.
(4) 3-Dehydroshikimate <=> Shikimate. Shikimate + NADP+ <=> 3-Dehydroshikimate + NADPH + H+ (R02413, EC 1.1.1.25). Catalysed by shikimate dehydrogenase: MSSIT_0052.
(5) Shikimate <=> Shikimate 3-phosphate. ATP + Shikimate <=> ADP + Shikimate 3-phosphate (R02412, EC 2.7.1.71). Catalysed by shikimate kinase: MSSIT_1673, MSSIT_2816.
(6) Shikimate 3-phosphate <=> 5-O-(1-Carboxyvinyl)-3-phosphoshikimate. Phosphoenolpyruvate + Shikimate 3-phosphate <=> Orthophosphate + 5-O-(1-Carboxyvinyl)-3-phosphoshikimate (R03460, EC 2.5.1.19). Catalysed by 3-phosphoshikimate 1-carboxyvinyltransferase: MSSIT_3840.
(7) 5-O-(1-Carboxyvinyl)-3-phosphoshikimate <=> Chorismate. 5-O-(1-Carboxyvinyl)-3-phosphoshikimate <=> Chorismate + Orthophosphate (R01714, EC 4.2.3.5). Catalysed by chorismate synthase: MSSIT_0473.

Threonine biosynthesis, aspartate => homoserine => threonine (module M00018, partly present):
(1) L-Aspartate <=> 4-Phospho-L-aspartate. Reaction R00480 (MSSIT_0100), as in step 1 of module M00527.
(2) 4-Phospho-L-aspartate <=> L-Aspartate 4-semialdehyde. Reaction R02291 (MSSIT_0357), as in step 2 of module M00527.
(3) L-Aspartate 4-semialdehyde <=> L-Homoserine. L-Homoserine + NAD+ <=> L-Aspartate 4-semialdehyde + NADH + H+ (R01773, EC 1.1.1.3). Catalysed by homoserine dehydrogenase: MSSIT_2769. Alternatively: L-Homoserine + NADP+ <=> L-Aspartate 4-semialdehyde + NADPH + H+ (R01775, EC 1.1.1.3). Catalysed by homoserine dehydrogenase: MSSIT_2769.
(4) L-Homoserine <=> O-Phospho-L-homoserine. Reaction R01771. No gene is listed for this step.
(5) O-Phospho-L-homoserine <=> L-Threonine. O-Phospho-L-homoserine + H2O <=> L-Threonine + Orthophosphate (R01466, EC 4.2.3.1). Catalysed by threonine synthase: MSSIT_1247.

Ornithine-ammonia cycle (module M00978, partly present):
(1) Ammonia <=> L-Glutamine. ATP + L-Glutamate + Ammonia <=> ADP + Orthophosphate + L-Glutamine (R00253, EC 6.3.1.2). Catalysed by glutamine synthetase: MSSIT_1435, MSSIT_3468.
(2) L-Glutamine <=> Carbamoyl phosphate. 2 ATP + L-Glutamine + HCO3- + H2O <=> 2 ADP + Orthophosphate + L-Glutamate + Carbamoyl phosphate (R00575, EC 6.3.5.5). Catalysed by carbamoyl-phosphate synthase large subunit: MSSIT_2322; carbamoyl-phosphate synthase small subunit: MSSIT_2321.
(3) Carbamoyl phosphate <=> L-Citrulline. Carbamoyl phosphate + L-Ornithine <=> Orthophosphate + L-Citrulline (R01398, EC 2.1.3.3). Catalysed by ornithine carbamoyltransferase: MSSIT_1266.
(4) L-Citrulline <=> N-(L-Arginino)succinate. ATP + L-Citrulline + L-Aspartate <=> AMP + Diphosphate + N-(L-Arginino)succinate (R01954, EC 6.3.4.5). Catalysed by argininosuccinate synthase: MSSIT_2323.
(5) N-(L-Arginino)succinate <=> L-Arginine. N-(L-Arginino)succinate <=> Fumarate + L-Arginine (R01086, EC 4.3.2.1). Catalysed by argininosuccinate lyase: MSSIT_2348.
(6) L-Arginine <=> CO2 + Ammonia. Reaction R13308. No gene is listed for this step.

Glyoxylate cycle (module M00012, partly present):
(1) Acetyl-CoA + Oxaloacetate <=> Citrate. Citrate + CoA <=> Acetyl-CoA + H2O + Oxaloacetate (R00351, EC 2.3.3.1, 2.3.3.3). Catalysed by citrate synthase: MSSIT_0206; citrate (Re)-synthase: MSSIT_3423.
(2) Citrate <=> cis-Aconitate. Citrate <=> cis-Aconitate + H2O (R01325, EC 4.2.1.3). Catalysed by aconitate hydratase: MSSIT_0207.
(3) cis-Aconitate <=> Isocitrate. Isocitrate <=> cis-Aconitate + H2O (R01900, EC 4.2.1.3). Catalysed by aconitate hydratase: MSSIT_0207.
(4) Isocitrate <=> Glyoxylate. Reaction R00479. No gene is listed for this step.
(5) Acetyl-CoA + Glyoxylate => (S)-Malate. Reaction R00472 or R00473 then R10612. No gene is listed for this step.
(6) (S)-Malate <=> Oxaloacetate. (S)-Malate + NAD+ <=> Oxaloacetate + NADH + H+ (R00342, EC 1.1.1.37). Catalysed by malate dehydrogenase: MSSIT_0729.

Phenylalanine biosynthesis, chorismate => phenylpyruvate => phenylalanine (module M00024, partly present):
(1) Chorismate <=> Prephenate (R01715, EC 5.4.99.5). Catalysed by chorismate mutase: MSSIT_1672.
(2) Prephenate <=> Phenylpyruvate. Prephenate <=> Phenylpyruvate + H2O + CO2 (R01373, EC 4.2.1.51). Catalysed by prephenate dehydratase: MSSIT_2627.
(3) Phenylpyruvate <=> L-Phenylalanine. L-Phenylalanine + 2-Oxoglutarate <=> Phenylpyruvate + L-Glutamate (R00694, EC 2.6.1.1, 2.6.1.9). Catalysed by aspartate aminotransferase: MSSIT_1679, MSSIT_1807; histidinol-phosphate aminotransferase: MSSIT_0087.

Further reactions:
  D-Ribulose 1,5-bisphosphate <=> 2-Phosphoglycolate + 3-Phospho-D-glycerate. D-Ribulose 1,5-bisphosphate + Oxygen <=> 3-Phospho-D-glycerate + 2-Phosphoglycolate (R03140, EC 4.1.1.39). Catalysed by ribulose-bisphosphate carboxylase large chain: MSSIT_3829.
  2-Phosphoglycolate <=> Glycolate. 2-Phosphoglycolate + H2O <=> Glycolate + Orthophosphate (R01334, EC 3.1.3.18). Catalysed by phosphoglycolate phosphatase: MSSIT_1623; phosphoglycolate phosphatase: MSSIT_1000.
  Glycolate + Oxygen <=> Glyoxylate + Hydrogen peroxide (R00475, EC 1.1.3.15). Catalysed by glycolate dehydrogenase FAD-linked subunit: MSSIT_0029.
  Glycine <=> L-Serine. 5,10-Methylenetetrahydrofolate + Glycine + H2O <=> Tetrahydrofolate + L-Serine (R00945, EC 2.1.2.1). Catalysed by glycine hydroxymethyltransferase: MSSIT_1097.
  D-Ribulose 5-phosphate <=> L-3,4-Dihydroxybutan-2-one 4-phosphate. D-Ribulose 5-phosphate <=> L-3,4-Dihydroxybutan-2-one 4-phosphate + Formate (R07281, EC 4.1.99.12). Catalysed by 3,4-dihydroxy 2-butanone 4-phosphate synthase: MSSIT_0471.
  5-Amino-6-(1-D-ribitylamino)uracil + L-3,4-Dihydroxybutan-2-one 4-phosphate <=> 6,7-Dimethyl-8-(D-ribityl)lumazine. 5-Amino-6-(1-D-ribitylamino)uracil + L-3,4-Dihydroxybutan-2-one 4-phosphate <=> 6,7-Dimethyl-8-(D-ribityl)lumazine + 2 H2O + Orthophosphate (R04457, EC 2.5.1.78). Catalysed by 6,7-dimethyl-8-ribityllumazine synthase: MSSIT_1808.
  6,7-Dimethyl-8-(D-ribityl)lumazine <=> Riboflavin. 2 6,7-Dimethyl-8-(D-ribityl)lumazine <=> Riboflavin + 5-Amino-6-(1-D-ribitylamino)uracil (R00066, EC 2.5.1.9). Catalysed by riboflavin synthase: MSSIT_1809.
  FMN <=> FAD. ATP + FMN <=> Diphosphate + FAD (R00161, EC 2.7.7.2). Catalysed by FAD synthetase: MSSIT_1806.
  4-Hydroxy-3-polyprenylbenzoate <=> 2-Polyprenylphenol. 2-Polyprenylphenol + CO2 <=> 4-Hydroxy-3-polyprenylbenzoate (R04985, EC 4.1.1.98). Catalysed by flavin prenyltransferase: MSSIT_0631.
  D-Fructose 6-phosphate <=> D-Mannose 6-phosphate. D-Mannose 6-phosphate <=> D-Fructose 6-phosphate (R00772, EC 5.3.1.8). Catalysed by mannose-1-phosphate guanylyltransferase / mannose-6-phosphate isomerase: MSSIT_3172.
  D-Mannose 6-phosphate <=> D-Mannose 1-phosphate (R01818, EC 5.4.2.8). Catalysed by phosphomannomutase / phosphoglucomutase: MSSIT_0200.
  D-Mannose 1-phosphate <=> GDP-mannose. GTP + D-Mannose 1-phosphate <=> Diphosphate + GDP-mannose (R00885, EC 2.7.7.13). Catalysed by mannose-1-phosphate guanylyltransferase: MSSIT_2618; mannose-1-phosphate guanylyltransferase / mannose-6-phosphate isomerase: MSSIT_3172.
  Indoleglycerol phosphate <=> Indole. Indoleglycerol phosphate <=> Indole + D-Glyceraldehyde 3-phosphate (R02340, EC 4.2.1.20). Catalysed by tryptophan synthase alpha chain: MSSIT_1638; tryptophan synthase beta chain: MSSIT_1639; tryptophan synthase beta chain: MSSIT_1116.
  L-Methionine <=> S-Adenosyl-L-methionine. Orthophosphate + Diphosphate + S-Adenosyl-L-methionine <=> ATP + L-Methionine + H2O (R00177, EC 2.5.1.6). Catalysed by S-adenosylmethionine synthetase: MSSIT_0179, MSSIT_0853.
  Starch <=> Maltodextrin. Starch + n H2O <=> (n+1) Maltodextrin (R11261, EC 3.2.1.68). Catalysed by isoamylase: MSSIT_0864.
  L-Aspartate <=> beta-Alanine. L-Aspartate <=> beta-Alanine + CO2 (R00489, EC 4.1.1.11, 4.1.1.15). Catalysed by glutamate decarboxylase: MSSIT_1851; tyrosine decarboxylase / aspartate 1-decarboxylase: MSSIT_3970.
  L-Arogenate <=> L-Phenylalanine. L-Arogenate <=> L-Phenylalanine + H2O + CO2 (R00691, EC 4.2.1.51). Catalysed by prephenate dehydratase: MSSIT_2627.
  trans,trans-Farnesyl diphosphate <=> di-trans,poly-cis-Undecaprenyl diphosphate. trans,trans-Farnesyl diphosphate + 8 Isopentenyl diphosphate <=> di-trans,poly-cis-Undecaprenyl diphosphate + 8 Diphosphate (R06447, EC 2.5.1.31). Catalysed by undecaprenyl diphosphate synthase: MSSIT_1934, MSSIT_3677.
  trans,trans-Farnesyl diphosphate <=> all-trans-Octaprenyl diphosphate. trans,trans-Farnesyl diphosphate + 5 Isopentenyl diphosphate <=> all-trans-Octaprenyl diphosphate + 5 Diphosphate (R09248, EC 2.5.1.90). Catalysed by octaprenyl-diphosphate synthase: MSSIT_3525.
